BiGGr 562_13747: Alternate Carbon Metabolism
Organism: Escherichia coli (genome 562.13747)
208 reactions and 207 genes.
The model file names no subsystems; reactions are grouped by the subsystem or pathway that their identifiers have in BiGG, VMH, KEGG or MetaCyc, so a group may be only a fragment of its pathway.

- alpha-D-ribose 1-phosphate(2-) ⇌ D-ribofuranose 5-phosphate(2-) in the cytosol. phosphopentomutase (EC 5.4.2, 5.4.2.2, 5.4.2.7), encoded by DBMFNDLI_00832.
- H2O + D-ribofuranose 5-phosphate(2-) → phosphate + D-ribofuranose in the cytosol. ribose 5-phosphate phosphatase, encoded by DBMFNDLI_04282 or DBMFNDLI_02766 or DBMFNDLI_00135 or DBMFNDLI_03813 or DBMFNDLI_01605.
- ATP(4-) + D-ribofuranose → ADP(3-) + hydron + D-ribofuranose 5-phosphate(2-) in the cytosol. ribokinase (EC 2.7.1.15), encoded by DBMFNDLI_01551.
- ADP(3-) + propanoyl phosphate(2-) ⇌ ATP(4-) + propionate in the cytosol. Propionate kinase (EC 2.7.2.15), encoded by DBMFNDLI_02195.
- ATP(4-) + D-xylulose → ADP(3-) + hydron + D-xylulose 5-phosphate(2-) in the cytosol. xylulokinase (EC 2.7.1.17), encoded by DBMFNDLI_00752 or DBMFNDLI_01743.
- ATP(4-) + alpha-D-galactose ⇌ ADP(3-) + alpha-D-galactose 1-phosphate(2-) + hydron in the cytosol. galactokinase (EC 2.7.1.6), encoded by DBMFNDLI_00047.
- alpha-D-galactose 1-phosphate(2-) + UDP-alpha-D-glucose(2-) ⇌ D-glucopyranose 1-phosphate(2-) + UDP-alpha-D-galactose(2-) in the cytosol. UDPglucose--hexose-1-phosphate uridylyltransferase (EC 2.7.7.12), encoded by DBMFNDLI_00046.
- D-glucopyranose 1-phosphate(2-) ⇌ D-glucopyranose 6-phosphate(2-) in the cytosol. phosphoglucomutase (EC 5.4.2.2, 5.4.2.5, 5.4.2.8), encoded by DBMFNDLI_02766 or DBMFNDLI_00121 or DBMFNDLI_04920.
- D-glucopyranose 6-phosphate(2-) + UDP-alpha-D-glucose(2-) → hydron + alpha,alpha-trehalose 6-phosphate(2-) + UDP(3-) in the cytosol. alpha,alpha-trehalose-phosphate synthase (UDP-forming) (EC 2.4.1.15), encoded by DBMFNDLI_02978.
- trans-cinnamate + hydron + NADH(2-) + dioxygen → (E)-3-[(5S,6R)-5,6-dihydroxycyclohexa-1,3-dienyl]acrylate + NAD(1-) in the cytosol. Cinnamate dioxygenase (EC 1.14.12.19), encoded by DBMFNDLI_03499 and DBMFNDLI_03503 and DBMFNDLI_03501 and DBMFNDLI_03502.
- (E)-3-[(5S,6R)-5,6-dihydroxycyclohexa-1,3-dienyl]acrylate + NAD(1-) → trans-caffeate + hydron + NADH(2-) in the cytosol. 2,3-dihydroxycinnamate dehydrogenase (EC 1.3.1.87), encoded by DBMFNDLI_03500.
- trans-caffeate + dioxygen → hydron + 2-hydroxy-6-oxonona-2,4,7-trienedioate in the cytosol. 2,3-dihydroxycinnamate 1,2-dioxygenase (EC 1.13.11.16), encoded by DBMFNDLI_00485.
- hydron + (S)-lactaldehyde + NADH(2-) ⇌ (S)-propane-1,2-diol + NAD(1-) in the cytosol. lacaldehyde reductase (S-propane-1,2-diol forming) (EC 1.1.1.77), encoded by DBMFNDLI_02648.
- butanal + H2O + NAD(1-) → butyrate + 2 hydron + NADH(2-) in the cytosol. aldehyde dehydrogenase (butanal, NAD), no gene assigned.
- acetyl-CoA(4-) + butyrate → acetate + butyryl-CoA(4-) in the cytosol. Acetyl-CoA:butyrate-CoA transferase (EC 2.8.3.8), encoded by GAP.
- D-glyceraldehyde + hydron + NADH(2-) ⇌ glycerol + NAD(1-) in the cytosol. alcohol dehydrogenase (glycerol) (EC 1.1.1.21, 1.1.1.72), encoded by DBMFNDLI_05121 or DBMFNDLI_04825.
- ATP(4-) + glycerol → ADP(3-) + sn-glycerol 3-phosphate(2-) + hydron in the cytosol. glycerol kinase (EC 2.7.1.30), encoded by DBMFNDLI_01371.
- sn-glycerol 3-phosphate(2-) + H2O → glycerol + phosphate in the cytosol. glycerol-3-phosphatase (EC 3.1.3.2, 3.1.3.21), encoded by DBMFNDLI_04282 or DBMFNDLI_00135.
- glycerol + NAD(1-) → dihydroxyacetone + hydron + NADH(2-) in the cytosol. Glycerol dehydrogenase (EC 1.1.1.6), encoded by DBMFNDLI_01346.
- dihydroxyacetone + phosphonatoenolpyruvate → glycerone phosphate(2-) + pyruvate in the cytosol. Dihydroxyacetone phosphotransferase (EC 2.7.1.121), encoded by DBMFNDLI_04785 and DBMFNDLI_04783 and DBMFNDLI_03641 and DBMFNDLI_03642 and DBMFNDLI_04784.
- L-rhamnulose 1-phosphate(2-) ⇌ glycerone phosphate(2-) + (S)-lactaldehyde in the cytosol. Rhamnulose-1-phosphate aldolase (EC 4.1.2.19), encoded by DBMFNDLI_01394.
- D-tagatofuranose 1,6-bisphosphate(4-) ⇌ glycerone phosphate(2-) + glyceraldehyde 3-phosphate(2-) in the cytosol. Tagatose-bisphosphate aldolase (EC 4.1.2.40), encoded by (DBMFNDLI_02180 and DBMFNDLI_02173) or (DBMFNDLI_03998 and DBMFNDLI_03997).
- sn-glycerol 3-phosphate(2-) + NADP(3-) ⇌ glycerone phosphate(2-) + hydron + NADPH(4-) in the cytosol. glycerol-3-phosphate dehydrogenase (NADP) (EC 1.1.1.94), encoded by DBMFNDLI_01695.
- L-fuculose 1-phosphate(2-) ⇌ glycerone phosphate(2-) + (S)-lactaldehyde in the cytosol. L-fuculose 1-phosphate aldolase (EC 4.1.2.17), encoded by DBMFNDLI_02714 or DBMFNDLI_02647.
- glycerone phosphate(2-) + H2O → dihydroxyacetone + phosphate in the cytosol. alkaline phosphatase (EC 3.1.3, 3.1.3.1, 3.1.3.2), encoded by DBMFNDLI_02766.
- H2O + (S)-lactaldehyde + NAD(1-) → 2 hydron + (S)-lactate + NADH(2-) in the cytosol. lactaldehyde dehydrogenase (EC 1.2.1.22), encoded by DBMFNDLI_05059.
- NAD(1-) + D-glucitol 6-phosphate(2-) ⇌ beta-D-fructofuranose 6-phosphate(2-) + hydron + NADH(2-) in the cytosol. sorbitol-6-phosphate dehydrogenase (EC 1.1.1.140), encoded by DBMFNDLI_02750.
- alpha-D-mannose 6-phosphate(2-) ⇌ beta-D-fructofuranose 6-phosphate(2-) in the cytosol. mannose-6-phosphate isomerase (EC 5.3.1.8), encoded by DBMFNDLI_03304.
- D-mannitol 1-phosphate(2-) + NAD(1-) ⇌ beta-D-fructofuranose 6-phosphate(2-) + hydron + NADH(2-) in the cytosol. mannitol-1-phosphate 5-dehydrogenase (EC 1.1.1.17), encoded by DBMFNDLI_01706.
- beta-D-fructofuranose 6-phosphate(2-) + H2O → beta-D-fructofuranose + phosphate in the cytosol. D-fructose 6-phosphate phosphatase, encoded by DBMFNDLI_04282 or DBMFNDLI_01605 or DBMFNDLI_02766 or DBMFNDLI_03813 or DBMFNDLI_01476.
- D-glucopyranose ⇌ beta-D-fructofuranose in the cytosol. xylose isomerase (EC 5.3.1.5), encoded by DBMFNDLI_01742.
- ATP(4-) + beta-D-fructofuranose → ADP(3-) + beta-D-fructofuranose 6-phosphate(2-) + hydron in the cytosol. hexokinase (D-fructose:ATP) (EC 2.7.1.1, 2.7.1.4), encoded by DBMFNDLI_00447.
- D-psicose 6-phosphate(2-) ⇌ beta-D-fructofuranose 6-phosphate(2-) in the cytosol. Allulose 6-phosphate epimerase (EC 5.1.3, 5.1.3.-), encoded by DBMFNDLI_01196.
- galactitol 1-phosphate(2-) + NAD(1-) ⇌ hydron + NADH(2-) + D-tagatopyranose 1-phosphate(2-) in the cytosol. Galactitol-1-phosphate dehydrogenase (EC 1.1.1.251, 1.1.1.), encoded by DBMFNDLI_04002.
- D-mannonate + NAD(1-) ⇌ D-fructofuranuronate + hydron + NADH(2-) in the cytosol. Mannonate oxidoreductase (EC 1.1.1.57), encoded by DBMFNDLI_05194.
- D-glucopyranuronate ⇌ D-fructofuranuronate in the cytosol. glucuronate isomerase (D-glucuronate) (EC 5.3.1.12), encoded by DBMFNDLI_02220.
- D-altronate + NAD(1-) ⇌ hydron + NADH(2-) + D-tagaturonate in the cytosol. tagaturonate reductase (EC 1.1.1.58), encoded by DBMFNDLI_05165.
- 2-dehydro-L-idonate + hydron + NADH(2-) → L-idonate + NAD(1-) in the cytosol. 2-dehydro-L-gulonate reductase (NADH), encoded by DBMFNDLI_01754.
- 5-dehydro-D-gluconate + hydron + NADH(2-) ⇌ L-idonate + NAD(1-) in the cytosol. L-idonate 5-dehydrogenase (EC 1.1.1.264, 1.1.1.366), encoded by GAP.
- 3-(cis-5,6-dihydroxycyclohexa-1,3-dienyl)propanoate + NAD(1-) → 3-(2,3-dihydroxyphenyl)propanoate + hydron + NADH(2-) in the cytosol. 2,3-dihydroxyphenylpropionate dehydrogenase (EC 1.3.1.87), encoded by DBMFNDLI_03500.
- 3-(2,3-dihydroxyphenyl)propanoate + dioxygen → hydron + 2-hydroxy-6-oxonona-2,4-dienedioate in the cytosol. 2,3-dihydroxypheylpropionate 1,2-dioxygenase (EC 1.13.11.16), encoded by DBMFNDLI_00485.
- 2,5-didehydro-D-gluconate + hydron + NADPH(4-) → 5-dehydro-D-gluconate + NADP(3-) in the cytosol. 2,5-diketo-D-gluconate reductase (NADPH) (EC 1.1.1, 1.1.1.215), encoded by DBMFNDLI_01754.
- D-gluconate + NAD(1-) ⇌ 5-dehydro-D-gluconate + hydron + NADH(2-) in the cytosol. 5-keto-D-gluconate 5-reductase, encoded by DBMFNDLI_02577.
- 5-dehydro-D-gluconate + hydron + NADPH(4-) → L-idonate + NADP(3-) in the cytosol. L-indonate 5-dehydrogenase (NADP) (EC 1.1.1.264), encoded by GAP.
- acetaldehyde + H2O + NADP(3-) → acetate + 2 hydron + NADPH(4-) in the cytosol. aldehyde dehydrogenase (acetaldehyde, NADP) (EC 1.2.1.-, 1.2.1.4, 1.2.1.5), encoded by DBMFNDLI_01719 or DBMFNDLI_02328 or DBMFNDLI_02335 or DBMFNDLI_00347 or DBMFNDLI_00942.
- 2-dehydro-L-idonate + hydron + NADPH(4-) → L-idonate + NADP(3-) in the cytosol. 2-dehydro-L-gulonate reductase (NADPH), encoded by DBMFNDLI_01754.
- gamma-glutamyl-gamma-aminobutyraldehyde + H2O + NADP(3-) ⇌ 4-(L-gamma-glutamylamino)butanoate + 2 hydron + NADPH(4-) in the cytosol. gamma-glutamyl-gamma aminobutyric acid dehydrogenase (EC 1.2.1.-), encoded by DBMFNDLI_04903.
- 4-(L-gamma-glutamylamino)butanoate + H2O → gamma-aminobutyric acid + L-glutamate(1-) in the cytosol. gamma-glutamyl-gamma-aminobutyric acid hydrolase (EC 3.5.1.94), encoded by DBMFNDLI_04901.
- ATP(4-) + L-glutamate(1-) + 1,4-butanediammonium → ADP(3-) + gamma-L-glutamylputrescinium(1+) + hydron + phosphate in the cytosol. gamma glutamyl putrescine synthase (EC 6.3.1.11), encoded by DBMFNDLI_04900.
- gamma-L-glutamylputrescinium(1+) + H2O + dioxygen → gamma-glutamyl-gamma-aminobutyraldehyde + hydrogen peroxide + ammonium in the cytosol. gamma glutamyl putrescine oxidase, encoded by DBMFNDLI_04904.
- hydron + 3-hydroxypyruvate + NADPH(4-) → D-glycerate + NADP(3-) in the cytosol. Hydroxypyruvate reductase (NADPH) (EC 1.1.1, 1.1.1.79, 1.1.1.81), encoded by DBMFNDLI_04570 or DBMFNDLI_01754.
- H2O + NADP(3-) + propanal → 2 hydron + NADPH(4-) + propionate in the cytosol. aldehyde dehydrogenase (propanal, NADP), encoded by DBMFNDLI_01719 or DBMFNDLI_00942 or DBMFNDLI_02328.
- 3-dehydro-L-gulonate 6-phosphate + hydron → CO2 + L-xylulose 5-phosphate(2-) in the cytosol. 3-keto-L-gulonate 6-phosphate decarboxylase (EC 4.1.1.85), encoded by DBMFNDLI_01013 or DBMFNDLI_01726.
- L-xylulose 5-phosphate(2-) → L-ribulose 5-phosphate(2-) in the cytosol. L-xylulose 5-phosphate 3-epimerase (EC 5.-.-.-, 5.1.3.22), encoded by DBMFNDLI_01012 or DBMFNDLI_01725.
- L-ribulose 5-phosphate(2-) ⇌ D-xylulose 5-phosphate(2-) in the cytosol. L-ribulose-phosphate 4-epimerase (EC 5.1.3.4), encoded by DBMFNDLI_00754 or DBMFNDLI_01011 or DBMFNDLI_01724.
- 2,3-diketogulonate + hydron + NADH(2-) → 3-dehydro-L-gulonate + NAD(1-) in the cytosol. 2,3 dioxo-L-gulonate reductase (EC 1.1.1.130), encoded by DBMFNDLI_01732.
- 3-dehydro-L-gulonate + ATP(4-) → 3-dehydro-L-gulonate 6-phosphate + ADP(3-) + hydron in the cytosol. 3-keto-L-gulonate kinase (EC 2.7.1.53), encoded by DBMFNDLI_01727.
- 2,5-didehydro-D-gluconate + hydron + NADPH(4-) → 2-dehydro-L-idonate + NADP(3-) in the cytosol. 2,5-diketo-D-gluconate reductase, encoded by DBMFNDLI_02327 or DBMFNDLI_00612.
- 2-dehydro-L-idonate + hydron + NADH(2-) → D-gluconate + NAD(1-) in the cytosol. 2-Dehydro-L-gulonate reductase to gluconate (NADH), encoded by DBMFNDLI_01754.
- NAD(1-) + (-)-ureidoglycolate → hydron + NADH(2-) + oxalurate in the cytosol. ureidoglycolate dehydrogenase (EC 1.1.1.154, 1.1.1.350), encoded by DBMFNDLI_00325.
- 3-(3-hydroxyphenyl)propanoate + hydron + NADH(2-) + dioxygen → 3-(2,3-dihydroxyphenyl)propanoate + H2O + NAD(1-) in the cytosol. 3-(3-hydroxy-phenyl)propionate hydroxylase (EC 1.14.13.127), encoded by DBMFNDLI_00486.
- (R)-malate(2-) + NAD(1-) → CO2 + NADH(2-) + pyruvate in the cytosol. malate decarboxylating oxidoreductase (decarboxylating) (EC 1.1.1.83), encoded by DBMFNDLI_03075.
- hydron + 3-hydroxypyruvate + NADH(2-) → D-glycerate + NAD(1-) in the cytosol. Hydroxypyruvate reductase (NADH) (EC 1.1.1.26, 1.1.1.29, 1.1.1.81), encoded by DBMFNDLI_04570 or DBMFNDLI_01754.
- L-galactonate + NAD(1-) → hydron + NADH(2-) + D-tagaturonate in the cytosol. L-galactonate oxidoreductase (EC 1.1.1.), encoded by DBMFNDLI_00859.
- hydron + NADH(2-) + dioxygen + 3-phenylpropionate → 3-(cis-5,6-dihydroxycyclohexa-1,3-dienyl)propanoate + NAD(1-) in the cytosol. Phenylpropanoate Dioxygenase (EC 1.14.12.19), encoded by DBMFNDLI_03499 and DBMFNDLI_03503 and DBMFNDLI_03501 and DBMFNDLI_03502.
- H2O + NAD(1-) + phenylacetaldehyde ⇌ 2 hydron + NADH(2-) + phenylacetate in the cytosol. aldehyde dehydrogenase (phenylacetaldehyde, NAD) (EC 1.2.1.39, 1.2.1.5), encoded by DBMFNDLI_05034.
- trans-3-coumarate + hydron + NADH(2-) + dioxygen → trans-caffeate + H2O + NAD(1-) in the cytosol. 3-hydroxycinnamate hydroxylase (EC 1.14.13.127), encoded by DBMFNDLI_00486.
- Cholate c + NAD(1-) → 3alpha,12alpha-dihydroxy-7-oxo-5beta-cholanate + hydron + NADH(2-) in the cytosol. 7-?-hydroxysteroid dehydrogenase, encoded by DBMFNDLI_03298.
- hydron + (R)-lactaldehyde + NADPH(4-) → (R)-propane-1,2-diol + NADP(3-) in the cytosol. Propane-1,2-diol:NADP+ 1-oxidoreductase (EC 1.1.1), encoded by DBMFNDLI_00507.
- 2-oxepin-2(3H)-ylideneacetyl-CoA(4-) + 2 H2O + NADP(3-) → 3-oxo-5,6-dehydrosuberyl-CoA(5-) + 2 hydron + NADPH(4-) in the cytosol. oxepin-CoA hydrolase/ 3-oxo-5,6-dehydrosuberyl-CoA semialdehyde dehydrogenase (NADP+), encoded by DBMFNDLI_05036.
- 3-oxo-5,6-dehydrosuberyl-CoA(5-) + coenzyme A(4-) → 2,3-didehydroadipoyl-CoA(5-) + acetyl-CoA(4-) in the cytosol. 3-oxo-5,6-dehydrosuberyl-CoA thiolase (EC 2.3.1.223), encoded by DBMFNDLI_05046 and DBMFNDLI_05043.
- 2,3-didehydroadipoyl-CoA(5-) + H2O ⇌ (3S)-hydroxyadipyl-CoA(5-) in the cytosol. 2,3-dehydroadipyl-CoA hydratase (EC 4.2.1.17), encoded by DBMFNDLI_05042.
- (3S)-hydroxyadipyl-CoA(5-) + NAD(1-) ⇌ hydron + NADH(2-) + 3-oxoadipyl-CoA(5-) in the cytosol. 3-hydroxyadipyl-CoA dehydrogenase (NAD+) (EC 1.1.1.157, 1.1.1.35), encoded by DBMFNDLI_05044.
- hydron + (S)-methylmalonyl-CoA(5-) → CO2 + propionyl-CoA(4-) in the cytosol. Methylmalonyl-CoA decarboxylase (EC 4.1.1.41, 4.1.1.9), encoded by DBMFNDLI_02490.
- propionyl-CoA(4-) + succinate(2-) → propionate + succinyl-CoA(5-) in the cytosol. Propanoyl-CoA: succinate CoA-transferase (EC 2.8.3.1), encoded by DBMFNDLI_02489.
- ATP(4-) + coenzyme A(4-) + propionate → ADP(3-) + phosphate + propionyl-CoA(4-) in the cytosol. acetate-CoA ligase (ADP-forming) (EC 6.2.1.13), encoded by DBMFNDLI_01214 or DBMFNDLI_00498.
- phosphate + propionyl-CoA(4-) → coenzyme A(4-) + propanoyl phosphate(2-) in the cytosol. Phosphate acetyltransferase (EC 2.3.1.222, 2.3.1.8), encoded by DBMFNDLI_03809.
- ATP(4-) + coenzyme A(4-) + phenylacetate → adenosine 5'-monophosphate(2-) + phenylacetyl-CoA(4-) + diphosphate(3-) in the cytosol. phenylacetate-CoA ligase (EC 6.2.1.30), encoded by DBMFNDLI_05047.
- H2O + phenylacetyl-CoA(4-) → coenzyme A(4-) + hydron + phenylacetate in the cytosol. phenylacetyl-CoA thioesterase, encoded by DBMFNDLI_05045.
- acetyl-CoA(4-) + maltose ⇌ 1-O-acetylmaltose + coenzyme A(4-) in the cytosol. maltose O-acetyltransferase (EC 2.3.1.79), encoded by DBMFNDLI_00381.
- acetyl-CoA(4-) + D-glucopyranose ⇌ 6-O-acetyl-beta-D-glucose + coenzyme A(4-) in the cytosol. D-glucose O-acetyltransferase (EC 2.3.1.79), encoded by DBMFNDLI_00381.
- 2-oxobutanoate + coenzyme A(4-) → formate + propionyl-CoA(4-) in the cytosol. 2-Oxobutanoate formate lyase (EC 2.3.1, 2.3.1.54), encoded by (DBMFNDLI_04362 and DBMFNDLI_04363 and DBMFNDLI_03460) or (DBMFNDLI_04362 and DBMFNDLI_04363) or (DBMFNDLI_04362 and DBMFNDLI_02196).
- formyl-CoA(4-) + oxalate(2-) ⇌ formate + oxalyl-CoA(5-) in the cytosol. Formyl-CoA Transferase (EC 2.8.3.16), encoded by DBMFNDLI_03682.
- hydron + oxalyl-CoA(5-) → CO2 + formyl-CoA(4-) in the cytosol. Oxalyl-CoA decarboxylase (EC 4.1.1.8), encoded by DBMFNDLI_03683.
- H2O + oxaloacetate(2-) + propionyl-CoA(4-) → 2-methylcitrate(3-) + coenzyme A(4-) + hydron in the cytosol. 2-methylcitrate synthase (EC 2.3.3.5), encoded by DBMFNDLI_00500.
- 2-methylcitrate(3-) → (Z)-but-2-ene-1,2,3-tricarboxylate + H2O in the cytosol. 2-methylcitrate dehydratase (EC 4.2.1.79), encoded by DBMFNDLI_00499.
- (Z)-but-2-ene-1,2,3-tricarboxylate + H2O ⇌ (2S,3R)-3-hydroxybutane-1,2,3-tricarboxylate in the cytosol. 2-methylisocitrate dehydratase (EC 4.2.1.99), encoded by DBMFNDLI_00700.
- (2S,3R)-3-hydroxybutane-1,2,3-tricarboxylate ⇌ pyruvate + succinate(2-) in the cytosol. methylisocitrate lyase (EC 4.1.3.30), encoded by DBMFNDLI_00501.
- 6-phosphonato-2-dehydro-3-deoxy-D-galactate(3-) ⇌ glyceraldehyde 3-phosphate(2-) + pyruvate in the cytosol. 2-dehydro-3-deoxy-6-phosphogalactonate aldolase (EC 4.1.2.21, 4.1.2.55), encoded by DBMFNDLI_01609.
- glyceraldehyde 3-phosphate(2-) + H2O → D-glyceraldehyde + phosphate in the cytosol. Glyceraldehyde-3-phosphate phosphatase, encoded by DBMFNDLI_03142.
- 2-dehydro-3-deoxy-L-rhamnonate ⇌ (S)-lactaldehyde + pyruvate in the cytosol. 2-keto-3-deoxy-L-rhamnonate aldolase, encoded by DBMFNDLI_03855.
- hydron + (S)-lactaldehyde + NADPH(4-) → (S)-propane-1,2-diol + NADP(3-) in the cytosol. lacaldehyde reductase (S-propane-1,2-diol forming), encoded by DBMFNDLI_00507.
- 3-hydroxypropanal + hydron + NADPH(4-) ⇌ propane-1,3-diol + NADP(3-) in the cytosol. 1,3-propanediol dehydrogenase, encoded by DBMFNDLI_02328.
- NADP(3-) + propionyl-CoA(4-) ⇌ hydron + NADPH(4-) + acryloyl-CoA(4-) in the cytosol. acrylyl-CoA reductase (EC 1.3.1.-, 1.3.1.84), encoded by DBMFNDLI_02064.
- 2,5-didehydro-D-gluconate + hydron + NADH(2-) → 5-dehydro-D-gluconate + NAD(1-) in the cytosol. 2,5-diketo-D-gluconate reductase (NADH), encoded by DBMFNDLI_01754.
- 5-dehydro-D-gluconate + hydron + NADPH(4-) → D-gluconate + NADP(3-) in the cytosol. 5-dehydro-D-gluconate reductase (EC 1.1.1, 1.1.1.69), encoded by GAP.
- 3-hydroxypropanal + H2O + NAD(1-) → 3-hydroxypropionate + 2 hydron + NADH(2-) in the cytosol. 3-Hydroxypropanal Dehydrogenase, encoded by DBMFNDLI_04903.
- 2-dehydro-L-idonate + hydron + NADPH(4-) → D-gluconate + NADP(3-) in the cytosol. 2-Dehydro-L-gulonate reductase to gluconate (NADPH), encoded by DBMFNDLI_01754.
- curcumin + hydron + NADPH(4-) → dihydrocurcumin + NADP(3-) in the cytosol. NADPH-dependent curcumin reductase, encoded by DBMFNDLI_05091.
- dihydrocurcumin + hydron + NADPH(4-) → NADP(3-) + tetrahydrocurcumin in the cytosol. NADPH-dependent dihydrocurcumin reductase, encoded by DBMFNDLI_05091.
- hydron + NADH(2-) + 3-sulfolactaldehyde(1-) → 3-sulfopropanediol(1-) + NAD(1-) in the cytosol. 3-sulfolactaldehyde reductase, encoded by DBMFNDLI_01421.
- myo-inositol + dioxygen ⇌ D-glucopyranuronate + H2O + hydron in the cytosol. myo-Inositol:oxygen oxidoreductase (EC 1.13.99.1), encoded by DBMFNDLI_01834.
- hydron + NADPH(4-) + dioxygen + phenylacetyl-CoA(4-) → H2O + NADP(3-) + 2-(1,2-epoxy-1,2-dihydrophenyl)acetyl-CoA(4-) in the cytosol. ring 1,2-phenylacetyl-CoA epoxidase (NADPH), encoded by DBMFNDLI_05040 and DBMFNDLI_05037 and DBMFNDLI_05041 and DBMFNDLI_05038 and DBMFNDLI_05039.
- 2-(1,2-epoxy-1,2-dihydrophenyl)acetyl-CoA(4-) ⇌ 2-oxepin-2(3H)-ylideneacetyl-CoA(4-) in the cytosol. ring 1,2-epoxyphenylacetyl-CoA isomerase (oxepin-CoA forming), encoded by DBMFNDLI_05043.
- 2-dehydro-3-deoxy-D-arabinonate ⇌ (Z)-1,2-ethenediol + pyruvate in the cytosol. 2-dehydro-3-deoxy-D-arabinonate Aldolase, encoded by GAP.
- succinyl-CoA(5-) → (S)-methylmalonyl-CoA(5-) in the cytosol. Methylmalonyl-CoA mutase, encoded by DBMFNDLI_02492.
- acetoacetate + acetyl-CoA(4-) → acetoacetyl-CoA(4-) + acetate in the cytosol. acetyl-CoA:acetoacetyl-CoA transferase (EC 2.8.3.8, 2.8.3.9), encoded by DBMFNDLI_03221.
- acetyl-CoA(4-) + hexanoate → acetate + hexanoyl-CoA(4-) in the cytosol. Acetyl-CoA:hexanoate-CoA transferase (EC 2.8.3.8), encoded by GAP.
- aldehydo-D-galacturonate ⇌ D-tagaturonate in the cytosol. glucuronate isomerase (D-galacturonate) (EC 5.3.1.12), encoded by DBMFNDLI_02220.
- H2O + 2-hydroxy-6-oxonona-2,4-dienedioate → hydron + 2-oxopent-4-enoate + succinate(2-) in the cytosol. 2-hydroxy-6-ketonona-2,4-dienedioic acid hydrolase (EC 3.7.1.14), encoded by DBMFNDLI_00484.
- H2O + 2-oxopent-4-enoate → (S)-4-hydroxy-2-oxopentanoate in the cytosol. 2-oxopent-4-enoate hydratase (EC 4.2.1.80), encoded by DBMFNDLI_00483.
- (S)-4-hydroxy-2-oxopentanoate → acetaldehyde + pyruvate in the cytosol. 4-hydroxy-2-oxopentanoate aldolase (EC 4.1.2, 4.1.2.n4, 4.1.3.39), encoded by DBMFNDLI_00481.
- H2O + 2-hydroxy-6-oxonona-2,4,7-trienedioate → fumarate(2-) + hydron + 2-oxopent-4-enoate in the cytosol. 2-hydroxy-6-ketononotrienedioate hydrolase (EC 3.7.1.14), encoded by DBMFNDLI_00484.
- H2O + alpha,alpha-trehalose 6-phosphate(2-) → D-glucopyranose 6-phosphate(2-) + D-glucopyranose in the cytosol. trehalose-6-phosphate hydrolase (EC 3.2.1.122, 3.2.1.93), encoded by DBMFNDLI_00966.
- fructoselysine 6-phosphate(1-) + H2O ⇌ D-glucopyranose 6-phosphate(2-) + L-lysinium(1+) in the cytosol. Fructoselysine phosphate deglycase, encoded by DBMFNDLI_01959.
- H2O + alpha,alpha-trehalose 6-phosphate(2-) → phosphate + alpha,alpha-trehalose in the cytosol. trehalose-phosphatase (EC 3.1.3.12), encoded by DBMFNDLI_02977.
- H2O + alpha,alpha-trehalose → 2 D-glucopyranose in the cytosol. alpha,alpha-trehalase (EC 3.2.1.28), encoded by DBMFNDLI_01799.
- UDP-alpha-D-glucose(2-) ⇌ UDP-alpha-D-galactose(2-) in the cytosol. UDPglucose 4-epimerase (EC 5.1.3.2), encoded by DBMFNDLI_00045.
- ATP(4-) + D-mannopyranose → ADP(3-) + hydron + alpha-D-mannose 6-phosphate(2-) in the cytosol. hexokinase (D-mannose:ATP) (EC 2.7.1.1, 2.7.1.7), no gene assigned.
- alpha-D-mannose 1-phosphate(2-) ⇌ alpha-D-mannose 6-phosphate(2-) in the cytosol. phosphomannomutase (EC 5.4.2.8), encoded by DBMFNDLI_04080.
- H2O + alpha-D-mannose 6-phosphate(2-) → D-mannopyranose + phosphate in the cytosol. mannose 6-phosphate phosphatase, encoded by DBMFNDLI_04282 or DBMFNDLI_03142 or DBMFNDLI_01605 or DBMFNDLI_01476.
- ATP(4-) + L-ribulose → ADP(3-) + hydron + L-ribulose 5-phosphate(2-) in the cytosol. L-ribulokinase (L-ribulose) (EC 2.7.1.16), encoded by DBMFNDLI_00752.
- 2-dehydro-3-deoxy-D-gluconate + ATP(4-) → 2-dehydro-3-deoxy-6-phosphonato-D-gluconate(3-) + ADP(3-) + hydron in the cytosol. 2-dehydro-3-deoxygluconokinase (EC 2.7.1.178, 2.7.1.45), encoded by DBMFNDLI_01792.
- ATP(4-) + beta-D-fructofuranose 1-phosphate(2-) → ADP(3-) + beta-D-fructofuranose 1,6-bisphosphate(4-) + hydron in the cytosol. fructose-1-phosphate kinase (EC 2.7.1.56), encoded by DBMFNDLI_03926.
- ATP(4-) + L-fuculose → ADP(3-) + L-fuculose 1-phosphate(2-) + hydron in the cytosol. L-fuculokinase (EC 2.7.1.51), encoded by DBMFNDLI_02643.
- N-acetyl-D-mannosamine + ATP(4-) → N-acetyl-D-mannopyranosamine 6-phosphate(2-) + ADP(3-) + hydron in the cytosol. N-acetyl-D-mannosamine kinase (EC 2.7.1.60), encoded by DBMFNDLI_02094.
- N-acetyl-D-mannopyranosamine 6-phosphate(2-) ⇌ N-acetyl-D-glucosamine 6-phosphate(2-) in the cytosol. N-acetylmannosamine 6-phosphate epimerase (EC 5.1.3.9), encoded by DBMFNDLI_02093.
- N-acetyl-D-glucosamine 6-phosphate(2-) + H2O → acetate + alpha-D-glucosamine 6-phosphate(1-) in the cytosol. N-acetylglucosamine-6-phosphate deacetylase (EC 3.5.1.25), encoded by DBMFNDLI_00133.
- alpha-D-glucosamine 6-phosphate(1-) + H2O → beta-D-fructofuranose 6-phosphate(2-) + ammonium in the cytosol. glucosamine-6-phosphate deaminase (EC 3.5.99.6), encoded by DBMFNDLI_00132.
- 2-dehydro-3-deoxy-D-galactonate + ATP(4-) → 6-phosphonato-2-dehydro-3-deoxy-D-galactate(3-) + ADP(3-) + hydron in the cytosol. 2-dehydro-3-deoxygalactonokinase (EC 2.7.1.178, 2.7.1.58), encoded by DBMFNDLI_01608.
- ATP(4-) + fructosyllysine(1+) → ADP(3-) + fructoselysine 6-phosphate(1-) + hydron in the cytosol. Fructoselysine Kinase, encoded by DBMFNDLI_01957.
- ATP(4-) + alpha-D-ribose 1-phosphate(2-) → ADP(3-) + hydron + alpha-D-ribose 1,5-bisphosphate(4-) in the cytosol. ribose 1-phosphokinase, no gene assigned.
- ATP(4-) + alpha-D-ribose 1,5-bisphosphate(4-) → ADP(3-) + 5-O-phosphonato-alpha-D-ribofuranosyl diphosphate(5-) in the cytosol. ribose-1,5-bisphosphokinase (EC 2.7.4.23), encoded by DBMFNDLI_01186.
- aldehydo-D-allose + ATP(4-) → ADP(3-) + D-allose 6-phosphate(2-) + hydron in the cytosol. Allose kinase (EC 2.7.1.55), encoded by DBMFNDLI_01197.
- D-allose 6-phosphate(2-) ⇌ D-psicose 6-phosphate(2-) in the cytosol. Allose 6-phosphate isomerase (EC 5.3.1.6), encoded by DBMFNDLI_01190.
- ATP(4-) + L-rhamnulose → ADP(3-) + hydron + L-rhamnulose 1-phosphate(2-) in the cytosol. rhamnulokinase (EC 2.7.1.5), encoded by DBMFNDLI_01392.
- ATP(4-) + L-xylulose → ADP(3-) + hydron + L-xylulose 5-phosphate(2-) in the cytosol. L-xylulokinase (EC 2.7.1.53), encoded by DBMFNDLI_00752 or DBMFNDLI_01727.
- ATP(4-) + 6-deoxy-6-sulfo-D-fructofuranose(1-) → ADP(3-) + hydron + 6-deoxy-6-sulfo-D-fructofuranose 1-phosphate(3-) in the cytosol. 6-deoxy-6-sulfofructose kinase, encoded by DBMFNDLI_01420.
- 6-deoxy-6-sulfo-D-fructofuranose 1-phosphate(3-) → glycerone phosphate(2-) + 3-sulfolactaldehyde(1-) in the cytosol. 6-deoxy-6-sulfofructose-1-phosphate aldolase, encoded by DBMFNDLI_01422.
- ATP(4-) + methylphosphonate(1-) → adenine + alpha-D-ribose 1-methylphosphonate 5-triphosphate(5-) in the cytosol. ?-D-ribose 1-methylphosphonate 5-triphosphate synthase, encoded by DBMFNDLI_01184 and DBMFNDLI_01180 and DBMFNDLI_01181 and DBMFNDLI_01179.
- H2O + alpha-D-ribose 1-methylphosphonate 5-triphosphate(5-) → hydron + diphosphate(3-) + alpha-D-ribose 1-methylphosphonate 5-phosphate(3-) in the cytosol. RPnTP hydrolase, encoded by DBMFNDLI_01185.
- alpha-D-ribose 1-methylphosphonate 5-phosphate(3-) → methane + 5-phosphonato-alpha-D-ribose cyclic-1,2-phosphate(3-) in the cytosol. carbon-phosphorous lyase, encoded by DBMFNDLI_01182.
- H2O + 5-phosphonato-alpha-D-ribose cyclic-1,2-phosphate(3-) → hydron + alpha-D-ribose 1,5-bisphosphate(4-) in the cytosol. 5-phospho-?-D-ribosyl 1,2-cyclic phosphate phosphodiesterase, encoded by DBMFNDLI_01188.
- D-ribulose 5-phosphate(2-) ⇌ aldehydo-D-arabinose 5-phosphate(2-) in the cytosol. arabinose-5-phosphate isomerase (EC 5.3.1.13), encoded by DBMFNDLI_02113 or DBMFNDLI_02747.
- L-rhamnopyranose ⇌ L-rhamnulose in the cytosol. L-rhamnose isomerase (EC 5.3.1.14), encoded by DBMFNDLI_01393.
- L-tartrate(2-) → H2O + oxaloacetate(2-) in the cytosol. L(+)-tartrate dehydratase (EC 4.2.1.32), encoded by DBMFNDLI_02282 and DBMFNDLI_02283.
- D-mannonate → 2-dehydro-3-deoxy-D-gluconate + H2O in the cytosol. D-mannonate hydrolyase (EC 4.2.1.8), encoded by DBMFNDLI_00897.
- D-altronate → 2-dehydro-3-deoxy-D-gluconate + H2O in the cytosol. altronate hydrolase (EC 4.2.1.7), encoded by DBMFNDLI_02221.
- H2O + lactose → alpha-D-galactose + D-glucopyranose in the cytosol. b-galactosidase (EC 3.2.1.108, 3.2.1.23), encoded by DBMFNDLI_00489.
- D-xylopyranose ⇌ D-xylulose in the cytosol. xylose isomerase (EC 5.3.1.5), encoded by DBMFNDLI_01742.
- 2-phosphonatoglycolate(3-) + H2O → glycolate + phosphate in the cytosol. Phosphoglycolate phosphatase (EC 3.1.3.18), encoded by DBMFNDLI_01946.
- glycolate + ubiquinone-8 → glyoxylate + ubiquinol-8 in the cytosol. Glycolate oxidase, encoded by DBMFNDLI_02366 and DBMFNDLI_02367 and DBMFNDLI_02368.
- glycolate + menaquinone-8 → glyoxylate + menaquinol-8 in the cytosol. Glycolate oxidase, encoded by DBMFNDLI_02366 and DBMFNDLI_02367 and DBMFNDLI_02368.
- 2-demethylmenaquinone-8 + glycolate → 2-demethylmenaquinol-8 + glyoxylate in the cytosol. Glycolate oxidase, encoded by DBMFNDLI_02366 and DBMFNDLI_02367 and DBMFNDLI_02368.
- adenosine + H2O → adenine + D-ribofuranose in the cytosol. adenosine hydrolase (EC 3.2.2.1, 3.2.2.7, 3.2.2.8), encoded by DBMFNDLI_00784.
- aldehydo-L-arabinose ⇌ L-ribulose in the cytosol. L-arabinose isomerase (EC 5.3.1.4, 5.3.1.5), encoded by DBMFNDLI_00753.
- alpha-L-fucose ⇌ L-fuculose in the cytosol. L-fucose isomerase (EC 5.3.1.3), encoded by DBMFNDLI_02644.
- H2O + 2-O-(6-phospho-alpha-D-mannosyl)-D-glycerate → D-glycerate + alpha-D-mannose 6-phosphate(2-) in the cytosol. 2-O-alpha-mannosyl-6-phosphate-D-glycerate hydrolase (EC 3.2.1.170), encoded by DBMFNDLI_00073.
- N-acetyl-beta-muramate 6-phosphate + H2O → N-acetyl-D-glucosamine 6-phosphate(2-) + (R)-lactate in the cytosol. N-acetylmuramate 6-phosphate hydrolase (EC 4.2.1.126), encoded by DBMFNDLI_03630.
- cytidine + H2O → cytosine + D-ribofuranose in the cytosol. Cytidine hydrolase (EC 3.2.2.3, 3.2.2.8), encoded by DBMFNDLI_03932 or DBMFNDLI_00155 or DBMFNDLI_00784.
- 2-oxoglutarate(2-) + dioxygen + taurine → ammonioacetaldehyde + CO2 + hydron + sulfite + succinate(2-) in the cytosol. Taurine dioxygenase (EC 1.14.11.17), encoded by DBMFNDLI_00469.
- 2-deoxy-alpha-D-ribose 1-phosphate(2-) ⇌ 2-deoxy-D-ribofuranose 5-phosphate(2-) in the cytosol. phosphopentomutase 2 (deoxyribose) (EC 5.4.2.7), encoded by DBMFNDLI_00832.
- 2-deoxy-D-ribofuranose 5-phosphate(2-) → acetaldehyde + glyceraldehyde 3-phosphate(2-) in the cytosol. deoxyribose-phosphate aldolase (EC 4.1.2.4), encoded by DBMFNDLI_00834.
- N-acetyl-beta-neuraminate → N-acetyl-D-mannosamine + pyruvate in the cytosol. N-Acetylneuraminate lyase (EC 4.1.3.3), encoded by DBMFNDLI_02091.
- D-glucarate(2-) → 5-dehydro-4-deoxy-D-glucarate(2-) + H2O in the cytosol. glucarate dehydratase (EC 4.2.1.40), encoded by DBMFNDLI_02659 or DBMFNDLI_02660.
- 5-dehydro-4-deoxy-D-glucarate(2-) → 2-hydroxy-3-oxopropanoate + pyruvate in the cytosol. 5-dehydro-4-deoxyglucarate aldolase (EC 4.1.2.20), encoded by DBMFNDLI_02186.
- 3-hydroxypyruvate ⇌ 2-hydroxy-3-oxopropanoate in the cytosol. hydroxypyruvate isomerase (EC 5.3.1.22), encoded by DBMFNDLI_00334.
- arbutin 6-phosphate(2-) + H2O → D-glucopyranose 6-phosphate(2-) + hydroquinone in the cytosol. Arbutin 6-phosphate glucohydrolase (EC 3.2.1.86), encoded by DBMFNDLI_02507 or DBMFNDLI_01582 or DBMFNDLI_02739.
- 6 H2O + myo-inositol hexakisphosphate(12-) → myo-inositol + 6 phosphate in the periplasm. Phytase (periplasm), encoded by DBMFNDLI_04442.
- H2O + alpha,alpha-trehalose → 2 D-glucopyranose in the periplasm. alpha,alpha-trehalase (periplasm) (EC 3.2.1.28), encoded by DBMFNDLI_04782.
- L-lyxopyranose → L-xylulose in the cytosol. Lyxose isomerase (EC 5.3.1.-), encoded by DBMFNDLI_01393.
- beta-D-galactose → alpha-D-galactose in the periplasm. aldose-1-epimerase (EC 5.1.3.3), encoded by DBMFNDLI_00048.
- H2O + UDP-alpha-D-galactose(2-) → alpha-D-galactose 1-phosphate(2-) + 2 hydron + uridine 5'-monophosphate(2-) in the periplasm. UDPgalactose pyrophosphohydrolase (EC 3.6.1.45), encoded by DBMFNDLI_00360.
- alpha-D-galactose 1-phosphate(2-) + H2O → alpha-D-galactose + phosphate in the periplasm. D-galactose 1-phosphatase (EC 3.1.3.94), encoded by DBMFNDLI_04540.
- H2O + UDP-N-acetyl-alpha-D-glucosamine(2-) → N-acetyl-alpha-D-glucosamine 1-phosphate(2-) + 2 hydron + uridine 5'-monophosphate(2-) in the periplasm. UDP-N-acetyl-D-glucosamine pyrophosphohydrolase (periplasm) (EC 3.6.1.45), encoded by DBMFNDLI_00360.
- N-acetyl-alpha-D-glucosamine 1-phosphate(2-) + H2O → N-acetyl-D-glucosamine + phosphate in the periplasm. N-acetyl-D-glucosamine 1-phosphatase (periplasm) (EC 3.1.3.10), no gene assigned.
- H2O + UDP-N-acetyl-alpha-D-galactosamine(2-) → N-acetyl-alpha-D-galactosamine 1-phosphate(2-) + 2 hydron + uridine 5'-monophosphate(2-) in the periplasm. UDP-N-acetyl-D-galactosamine pyrophosphohydrolase (periplasm) (EC 3.6.1.45), encoded by DBMFNDLI_00360.
- N-acetyl-alpha-D-galactosamine 1-phosphate(2-) + H2O → N-acetyl-alpha-D-galactosamine + phosphate in the periplasm. N-acetyl-D-galactosamine 1-phosphatase (periplasm) (EC 3.1.3.10), no gene assigned.
- H2O + UDP-alpha-D-glucuronate(3-) → 1-phosphonato-alpha-D-glucuronate(3-) + 2 hydron + uridine 5'-monophosphate(2-) in the periplasm. UDP-D-glucuronate pyrophosphohydrolase (periplasm), encoded by DBMFNDLI_00360.
- 1-phosphonato-alpha-D-glucuronate(3-) + H2O → D-glucopyranuronate + phosphate in the periplasm. Glucuronate 1-phosphate phosphatase (periplasm), no gene assigned.
- H2O + lactose → alpha-D-galactose + D-glucopyranose in the periplasm. b-galactosidase (EC 3.2.1.108, 3.2.1.23), encoded by DBMFNDLI_03961.
- D-arabinopyranose ⇌ D-ribulose in the cytosol. L-fucose isomerase (EC 5.3.1.3), encoded by DBMFNDLI_02644.
- H2O + D-ribofuranose 5-phosphate(2-) → phosphate + D-ribofuranose in the periplasm. ribose 5-phosphate phosphatase, encoded by DBMFNDLI_01229 or DBMFNDLI_00457.
- H2O + uridine → D-ribofuranose + uracil in the cytosol. Uridine hydrolase (EC 3.2.2.3), encoded by DBMFNDLI_03932 or DBMFNDLI_00155 or DBMFNDLI_00784.
- galactarate(2-) → 5-dehydro-4-deoxy-D-glucarate(2-) + H2O in the cytosol. galactarate dehydratase (EC 4.2.1.42), encoded by DBMFNDLI_02184.
- glycerol 2-phosphate(2-) + H2O → glycerol + phosphate in the periplasm. glycerol 2-phosphate phosphatase (periplasmic) (EC 3.1.3.19), encoded by DBMFNDLI_01229 or DBMFNDLI_00457.
- H2O + UDP-alpha-D-glucose(2-) → D-glucopyranose 1-phosphate(2-) + 2 hydron + uridine 5'-monophosphate(2-) in the periplasm. UDPglucose pyrophosphohydrolase (EC 3.6.1.45, 3.6.1.8, 3.6.1.9), encoded by DBMFNDLI_00360.
- D-galactonate → 2-dehydro-3-deoxy-D-galactonate + H2O in the cytosol. galactonate dehydratase (EC 4.2.1.140, 4.2.1.6), encoded by DBMFNDLI_01610.
- 2-deoxy-D-glucopyranose 6-phosphate(2-) + H2O → 2-deoxy-D-glucopyranose + phosphate in the cytosol. 2-deoxyglucose-6-phosphatase (EC 3.1.3.68), encoded by DBMFNDLI_01476 or DBMFNDLI_03142 or DBMFNDLI_03813 or DBMFNDLI_00393.
- 6-phosphonato-beta-D-glucosyl-(1->4)-D-glucose(2-) + H2O → D-glucopyranose 6-phosphate(2-) + D-glucopyranose in the cytosol. 6-phospho-beta-glucosidase, encoded by DBMFNDLI_03134 or DBMFNDLI_02739 or DBMFNDLI_01582.
- D-tartrate(2-) → H2O + oxaloacetate(2-) in the cytosol. D(-)-tartrate dehydratase (EC 4.2.1.81), encoded by DBMFNDLI_01158.
- psicosyllysine(1+) ⇌ fructosyllysine(1+) in the cytosol. fructoselysine 3-epimerase, encoded by DBMFNDLI_01958.
- c-di-GMP(2-) + H2O → pGpG(3-) + hydron in the cytosol. cyclic bis(3->5')diguanylate phosphodiesterase, encoded by DBMFNDLI_03539 or DBMFNDLI_05132 or DBMFNDLI_01793 or DBMFNDLI_04888 or DBMFNDLI_00521.
- 6-phosphonatooxy-D-gluconate + H2O → D-gluconate + phosphate in the cytosol. Phosphogluconate phosphatase, encoded by DBMFNDLI_01588 or DBMFNDLI_02766.
- glycerol 2-phosphate(2-) + H2O → glycerol + phosphate in the cytosol. glycerol-2-phosphate phosphatase (EC 3.1.3.19), encoded by DBMFNDLI_03508.
- 2,2'-dithiodiethanol + 2 glutathionate(1-) → glutathione disulfide(2-) + 2 mercaptoethanol in the cytosol. 2-hydroxyethyldisulfide reductase, encoded by DBMFNDLI_02349 or DBMFNDLI_03804.
- D-5-phenylhydantoin + H2O → N-carbamoyl-D-phenylglycine in the cytosol. phenylhydantoinase, encoded by DBMFNDLI_02536.
- 3,4-dihydroxyphenylacetyl-CoA(4-) + H2O → (3,4-dihydroxyphenyl)acetate + coenzyme A(4-) + hydron in the cytosol. hydroxyphenylacetyl-CoA thioesterase, encoded by DBMFNDLI_05045.
- diacetylchitobiose-6'-phosphate(2-) + H2O → acetate + N'-monoacetylchitobiose-6'-phosphate(1-) in the cytosol. chito-oligosaccharide mono-deacetylase, encoded by DBMFNDLI_03135.
- H2O + N'-monoacetylchitobiose-6'-phosphate(1-) → N-acetyl-D-glucosamine 6-phosphate(2-) + 2-ammonio-2-deoxy-D-glucopyranose in the cytosol. monoacetylchitobiose-6-phosphate hydrolase, encoded by DBMFNDLI_03134.
- D-erythrose 4-phosphate(2-) + H2O → D-erythrose + phosphate in the cytosol. erythrose-4-phosphate phosphatase, encoded by DBMFNDLI_04282 or DBMFNDLI_03813 or DBMFNDLI_02766 or DBMFNDLI_01476 or DBMFNDLI_03142.
- H2O + D-ribulose 5-phosphate(2-) → phosphate + D-ribulose in the cytosol. Ribulose-5-Phosphate Phosphatase, encoded by DBMFNDLI_03813.
- 3-phosphonatooxypyruvate(3-) + H2O → 3-hydroxypyruvate + phosphate in the cytosol. 3-phosphohydroxypyruvate phosphatase, encoded by DBMFNDLI_03062.
- H2O + 3-(alpha-D-6-sulfoquinovosyl)-sn-glycerol(1-) → glycerol + 6-sulfo-alpha-D-quinovose(1-) in the cytosol. sulfoquinovosidase, encoded by DBMFNDLI_01425.
- 6-sulfo-alpha-D-quinovose(1-) → 6-deoxy-6-sulfo-D-fructofuranose(1-) in the cytosol. sulfoquinovose isomerase, encoded by DBMFNDLI_01423.
- beta-D-fructofuranose 1-phosphate(2-) + H2O → beta-D-fructofuranose + phosphate in the cytosol. D-fructose 1-phosphate phosphatase, encoded by DBMFNDLI_02766 or DBMFNDLI_03813 or DBMFNDLI_04282 or DBMFNDLI_01605.
- D-xylonate ⇌ 2-dehydro-3-deoxy-D-arabinonate + H2O in the cytosol. D-xylonate dehydratase, encoded by GAP.
- L-rhamnonate ⇌ H2O + 2-dehydro-3-deoxy-L-rhamnonate in the cytosol. L-rhamnonate dehydratase, encoded by GAP.